Alistipes shahii WAL 8301 (Venkateshwaran-32/microbiome_butyrate_production_research-): Cholesterol metabolism
Organism: Alistipes shahii WAL 8301
4 reactions and 2 genes.

- Dimethylallyl diphosphate + Isopentenyl diphosphate → Geranyl diphosphate + Diphosphate in the cytoplasm. Dimethylallyltranstransferase (EC 2.5.1.1), encoded by unknown genes and g.3099.peg.1022 and unknown gene.
- Geranyl diphosphate + Isopentenyl diphosphate → Farnesyl diphosphate + Diphosphate in the cytoplasm. Geranyltranstransferase (EC 2.5.1.10), encoded by unknown genes and g.3099.peg.1022.
- Farnesyl diphosphate + Isopentenyl diphosphate → 2-trans,6-trans,10-trans-geranylgeranyl diphosphate(3-) + Diphosphate in the cytoplasm. Farnesyltranstransferase (EC 2.5.1.29), encoded by g.3099.peg.1022.
- Farnesyl diphosphate + Isopentenyl diphosphate → Diphosphate + trans,trans,cis-Geranylgeranyl diphosphate in the cytoplasm. Farnesyltranstransferase (Trans, Trans, Cis-Geranylgeranyl Diphosphate-Generating) (EC 2.5.1.-), encoded by g.3099.peg.2002.

Genes: g.3099.peg.1022, g.3099.peg.2002